One subsystem of Lactobacillus plantarum strain 1 (Tjmoutinho/Lactobacillus), a genome-scale metabolic model of Lactiplantibacillus plantarum: 4 reactions and 6 genes.
The model file names no subsystems; reactions are grouped by the subsystem or pathway that their identifiers have in BiGG, VMH, KEGG or MetaCyc, so a group may be only a fragment of its pathway.

- Sedoheptulose 1,7-bisphosphate <-> Glycerone-phosphate + D-Erythrose4-phosphate in the cytosol. Sedoheptulose 1,7-bisphosphate D-glyceraldehyde-3-phosphate-lyase (EC 4.1.2.-, 4.1.2.13), encoded by 1590_._240_._peg_._300.
- D-fructose-6-phosphate + Glyceraldehyde3-phosphate <-> D-Xylulose5-phosphate + D-Erythrose4-phosphate in the cytosol. D-Fructose 6-phosphate:D-glyceraldehyde-3-phosphate glycolaldehyde transferase (EC 2.2.1.1), encoded by 1590_._240_._peg_._1594 or 1590_._240_._peg_._1648.
- H2O + Sedoheptulose 1,7-bisphosphate -> Phosphate + Sedoheptulose7-phosphate in the cytosol. Sedoheptulose 1,7-bisphosphate 1-phosphohydrolase (EC 3.1.3.11, 3.1.3.37), encoded by 1590_._240_._peg_._556.
- Phosphate + D-fructose-6-phosphate -> H2O + Acetylphosphate + D-Erythrose4-phosphate in the cytosol. D-fructose-6-phosphate D-erythrose-4-phosphate-lyase (adding phosphate; acetyl-phosphate-forming) (EC 4.1.2.22), encoded by 1590_._240_._peg_._1636 or 1590_._240_._peg_._495.

Genes: 1590_._240_._peg_._300, 1590_._240_._peg_._556, 1590_._240_._peg_._1636, 1590_._240_._peg_._495, 1590_._240_._peg_._1594, 1590_._240_._peg_._1648

Subsystem: Carbon fixation in photosynthetic organisms